bin5.mdl (vicru93/Community-scale-metabolic-modelling-in-AD): Peptidoglycan biosynthesis
Organism: an organism or community that the file does not name
5 reactions and 4 genes.
The model file names no subsystems; reactions are grouped by the subsystem or pathway that their identifiers have in BiGG, VMH, KEGG or MetaCyc, so a group may be only a fragment of its pathway.

- ATP + NH3 + Undecaprenyl-diphospho-N-acetylmuramoyl-(N-acetylglucosamine)-L-alanyl-gamma-D-glutamyl-L-lysyl-D-alanyl-D-alanine => ADP + Phosphate + H+ + Undecaprenyl-diphospho-N-acetylmuramoyl-(N-acetylglucosamine)-L-alanyl-D-isoglutaminyl-L-lysyl-D-alanyl-D-alanine in the cytosol. Undecaprenyl-diphospho-N-acetylmuramoyl-(N-acetylglucosamine)-L-alanyl-gamma-D-glutamyl-L-lysyl-D-alanyl-D-alanine:ammonia ligase (ADP-forming) (EC 6.3.5.-), encoded by bin5.fa_assembly.RAST.CDS.583_mRNA and bin5.fa_assembly.RAST.CDS.583.
- H2O + Bactoprenyl diphosphate => Phosphate + 2 H+ + Undecaprenylphosphate in the cytosol. Undecaprenyl-diphosphate phosphohydrolase (EC 3.6.1.27), encoded by bin5.fa_assembly.RAST.CDS.1202_mRNA and bin5.fa_assembly.RAST.CDS.1202.
- UDP-N-acetylmuramoyl-L-alanyl-D-glutamyl-6-carboxy-L-lysyl-D-alanyl- D-alanine + Undecaprenylphosphate => UMP + Undecaprenyl-diphospho-N-acetylmuramoyl-L-alanyl-D-glutamyl-meso-2-6-diaminopimeloyl-D-alanyl-D-alanine in the cytosol. UDP-N-acetylmuramoyl-L-alanyl-gamma-D-glutamyl-meso-2,6-diaminopimeloyl-D-alanyl-D-alanine:undecaprenyl-phosphate phospho-N-acetylmuramoyl-pentapeptide-transferase (EC 2.7.8.13), no gene assigned.
- Undecaprenyl-diphospho-N-acetylmuramoyl-L-alanyl-D-glutamyl-meso-2-6-diaminopimeloyl-D-alanyl-D-alanine + UDP-N-acetylglucosamine => UDP + Undecaprenyl-diphospho-N-acetylmuramoyl--N-acetylglucosamine-L-ala-D-glu-meso-2-6-diaminopimeloyl-D-ala-D-ala in the cytosol. UDP-N-acetyl-D-glucosamine:undecaprenyl-diphospho-N-acetylmuramoyl-L-alanyl-gamma-D-glutamyl-meso-2,6-diaminopimeloyl-D-alanyl-D-alanine 4-beta-N-acetylglucosaminlytransferase (EC 2.4.1.227), no gene assigned.
- ATP + NH3 + Undecaprenyl-diphospho-N-acetylmuramoyl--N-acetylglucosamine-L-ala-D-glu-meso-2-6-diaminopimeloyl-D-ala-D-ala => ADP + Phosphate + H+ + Undecaprenyl-diphospho-N-acetylmuramoyl-(N-acetylglucosamine)-L-alanyl-D-glutaminyl-meso-2,6-diaminopimeloyl-D-alanyl-D-alanine in the cytosol. Undecaprenyl-diphospho-N-acetylmuramoyl-(N-acetylglucosamine)- (EC 6.3.1.2), encoded by bin5.fa_assembly.RAST.CDS.583_mRNA and bin5.fa_assembly.RAST.CDS.583.

Genes: bin5.fa_assembly.RAST.CDS.583_mRNA, bin5.fa_assembly.RAST.CDS.583, bin5.fa_assembly.RAST.CDS.1202_mRNA, bin5.fa_assembly.RAST.CDS.1202